One subsystem of lane122s000521_bin.2.p (franciscozorrilla/soil_auxo), a genome-scale metabolic model of an organism or community that the file does not name: 123 reactions and 102 genes.
The model file names no subsystems; reactions are grouped by the subsystem or pathway that their identifiers have in BiGG, VMH, KEGG or MetaCyc, so a group may be only a fragment of its pathway.

- 2-Dehydro-D-gluconate + H+ + NADH -> D-Gluconate + NAD+ in the cytosol. 2-dehydro-D-gluconate reductase (NADH), encoded by NODE_18_length_103561_cov_12_080805_68. Rhea 27910, 27911; MetaNetX MNXR94783.
- ATP + D-Gluconate -> 6-Phospho-D-gluconate + ADP + H+ in the cytosol. Gluconokinase (EC 2.7.1.12), encoded by NODE_15_length_130094_cov_11_853150_44 or NODE_8_length_257819_cov_11_309069_70. Rhea 19433, 19434; KEGG R01737; MetaNetX MNXR100390.
- 2-Dehydro-D-gluconate + H+ + NADPH -> D-Gluconate + NADP+ in the cytosol. 2-dehydro-D-gluconate reductase (NADPH) (EC 1.1.1.215), encoded by NODE_18_length_103561_cov_12_080805_68. Rhea 16653, 16654; KEGG R01739; MetaNetX MNXR94784.
- 2-Inosose -> D-2,3-Diketo 4-deoxy-epi-inositol + H2O in the cytosol. 2-Inosose dehydratase (EC 4.2.1.44), encoded by NODE_1_length_999778_cov_11_915455_613. Rhea 14065, 14066; KEGG R02782, R05659; MetaNetX MNXR137940.
- 1,4-alpha-D-glucan -> Maltohexaose in the cytosol. Alpha-amylase, encoded by NODE_23_length_93065_cov_11_614198_103. MetaNetX MNXR95153.
- H2O + Maltohexaose -> D-Glucose + Maltopentaose in the cytosol. Maltodextrin glucosidase (maltohexaose) (EC 3.2.1.20), encoded by NODE_15_length_130094_cov_11_853150_6. MetaNetX MNXR101622.
- D-Glucose <-> D-Fructose in the cytosol. Xylose isomerase (EC 5.3.1.5), encoded by NODE_2_length_593459_cov_11_790907_223. Rhea 28546, 28547; KEGG R00307; MetaNetX MNXR105254.
- ATP + D-Fructose -> ADP + D-Fructose 6-phosphate + H+ in the cytosol. Hexokinase (D-fructose:ATP) (EC 2.7.1.1, 2.7.1.4), encoded by NODE_27_length_57600_cov_10_960624_35 or NODE_2_length_593459_cov_11_790907_270 or NODE_6_length_288160_cov_12_578424_74. KEGG R00867; MetaNetX MNXR100614.
- D-Mannitol 1-phosphate + NAD+ <-> D-Fructose 6-phosphate + H+ + NADH in the cytosol. Mannitol-1-phosphate 5-dehydrogenase (EC 1.1.1.17), no gene assigned. Rhea 19661, 19662; KEGG R02703; MetaNetX MNXR101311.
- D-Mannose 6-phosphate <-> D-Fructose 6-phosphate in the cytosol. Mannose-6-phosphate isomerase (EC 5.3.1.8), encoded by NODE_22_length_94262_cov_12_035759_74. KEGG R01819; MetaNetX MNXR101382.
- NAD+ + D-Sorbitol 6-phosphate <-> D-Fructose 6-phosphate + H+ + NADH in the cytosol. Sorbitol-6-phosphate dehydrogenase (EC 1.1.1.140), encoded by NODE_2_length_593459_cov_11_790907_465. Rhea 19837, 19838; KEGG R05607; MetaNetX MNXR104285.
- H2O + Maltopentaose -> D-Glucose + Maltotetraose in the cytosol. Maltodextrin glucosidase (maltopentaose) (EC 3.2.1.20, 3.2.1.74), encoded by NODE_15_length_130094_cov_11_853150_6. MetaNetX MNXR101621.
- H2O + Maltotetraose -> D-Glucose + Maltotriose in the cytosol. Maltodextrin glucosidase (maltotetraose), encoded by NODE_15_length_130094_cov_11_853150_6. MetaNetX MNXR101620.
- H2O + Maltotriose -> D-Glucose + Maltose in the cytosol. Maltodextrin glucosidase (maltotriose) (EC 3.2.1.20), encoded by NODE_15_length_130094_cov_11_853150_6. MetaNetX MNXR101619.
- Maltotetraose -> Maltosyltrehalose in the cytosol. Maltooligosyltrehalose synthase (maltotetraose), encoded by NODE_2_length_593459_cov_11_790907_371. MetaNetX MNXR101711.
- H2O + Maltosyltrehalose -> Maltose + Trehalose in the cytosol. Maltooligosyltrehalose trehalohydrolase (maltosyltrehalose), encoded by NODE_2_length_593459_cov_11_790907_372. MetaNetX MNXR101706.
- H2O + Trehalose -> 2 D-Glucose in the cytosol. Alpha,alpha-trehalase (EC 3.2.1.28), no gene assigned. Rhea 20868, 20869; KEGG R00010, R06103; MetaNetX MNXR95163.
- Maltopentaose -> Maltotriosyltrehalose in the cytosol. Maltooligosyltrehalose synthase (maltopentaose), encoded by NODE_2_length_593459_cov_11_790907_371. MetaNetX MNXR101712.
- H2O + Maltotriosyltrehalose -> Maltotriose + Trehalose in the cytosol. Maltooligosyltrehalose trehalohydrolase (maltotriosyltrehalose), encoded by NODE_2_length_593459_cov_11_790907_372. MetaNetX MNXR101707.
- Maltoheptaose + Phosphate <-> D-Glucose 1-phosphate + Maltohexaose in the cytosol. Maltodextrin phosphorylase (maltoheptaose) (EC 2.4.1.1), no gene assigned. MetaNetX MNXR101634.
- D-Glucose 1-phosphate <-> D-Glucose 6-phosphate in the cytosol. Phosphoglucomutase (EC 5.4.2.2, 5.4.2.5, 5.4.2.8), encoded by NODE_1_length_999778_cov_11_915455_861 or NODE_2_length_593459_cov_11_790907_147 or NODE_2_length_593459_cov_11_790907_261. KEGG R08639; MetaNetX MNXR102548.
- D-Glucose 6-phosphate + UDPglucose -> H+ + Alpha,alpha'-Trehalose 6-phosphate + UDP in the cytosol. Alpha,alpha-trehalose-phosphate synthase (UDP-forming) (EC 2.4.1.15), encoded by NODE_13_length_162456_cov_11_902758_117. Rhea 18889, 18890; KEGG R00836, R06043; MetaNetX MNXR143415.
- H2O + Alpha,alpha'-Trehalose 6-phosphate -> D-Glucose 6-phosphate + D-Glucose in the cytosol. Trehalose-6-phosphate hydrolase (EC 3.2.1.122, 3.2.1.93), encoded by NODE_15_length_130094_cov_11_853150_6. Rhea 23008, 23009; KEGG R00837, R06113; MetaNetX MNXR104925.
- H2O + Alpha,alpha'-Trehalose 6-phosphate -> Phosphate + Trehalose in the cytosol. Trehalose-phosphatase (EC 3.1.3.12), encoded by NODE_13_length_162456_cov_11_902758_118 or NODE_20_length_96457_cov_11_422494_88. Rhea 23420, 23421; KEGG R02778, R06228; MetaNetX MNXR104926.
- Alpha-D-Galactose 1-phosphate + UDPglucose <-> D-Glucose 1-phosphate + UDPgalactose in the cytosol. UDPglucose--hexose-1-phosphate uridylyltransferase (EC 2.7.7.12), no gene assigned. Rhea 13989, 13990; KEGG R00955; MetaNetX MNXR143436.
- UDPglucose <-> UDPgalactose in the cytosol. UDPglucose 4-epimerase (EC 5.1.3.2), encoded by NODE_14_length_155421_cov_11_450561_80 or NODE_22_length_94262_cov_12_035759_69 or NODE_23_length_93065_cov_11_614198_3 or NODE_2_length_593459_cov_11_790907_391 or NODE_6_length_288160_cov_12_578424_197. Rhea 22168, 22169; KEGG R00291; MetaNetX MNXR143428.
- Maltohexaose -> Maltotetraosyltrehalose in the cytosol. Maltooligosyltrehalose synthase (maltohexaose), encoded by NODE_2_length_593459_cov_11_790907_371. MetaNetX MNXR101713.
- H2O + Maltotetraosyltrehalose -> Maltotetraose + Trehalose in the cytosol. Maltooligosyltrehalose trehalohydrolase (maltotetraosyltrehalose), encoded by NODE_2_length_593459_cov_11_790907_372. MetaNetX MNXR101708.
- N-acetylmuramate 6-phosphate + H2O -> N-Acetyl-D-glucosamine 6-phosphate + D-Lactate in the cytosol. N-acetylmuramate 6-phosphate hydrolase (EC 4.2.1.126), no gene assigned. Rhea 26410, 26411; KEGG R08555; MetaNetX MNXR95273.
- N-Acetyl-D-glucosamine 6-phosphate + H2O -> Acetate + D-Glucosamine 6-phosphate in the cytosol. N-acetylglucosamine-6-phosphate deacetylase (EC 3.5.1.25), encoded by NODE_3_length_467404_cov_12_136510_159. Rhea 22936, 22937; KEGG R02059; MetaNetX MNXR95528.
- D-Glucosamine 6-phosphate + H2O -> D-Fructose 6-phosphate + Ammonium in the cytosol. Glucosamine-6-phosphate deaminase (EC 3.5.99.6), encoded by NODE_21_length_95926_cov_10_352690_27. KEGG R00765; MetaNetX MNXR99905.
- N-Acetyl-D-mannosamine 6-phosphate <-> N-Acetyl-D-glucosamine 6-phosphate in the cytosol. N-acetylmannosamine 6-phosphate epimerase (EC 5.1.3.9), encoded by NODE_2_length_593459_cov_11_790907_448. Rhea 25257, 25258; KEGG R02087; MetaNetX MNXR95804.
- Adenosine + H2O -> Adenine + D-Ribose in the cytosol. Adenosine hydrolase (EC 3.2.2.1, 3.2.2.7, 3.2.2.8), encoded by NODE_4_length_347019_cov_11_498882_92. Rhea 18669, 18670; KEGG R01245; MetaNetX MNXR95459.
- ATP + D-Ribose -> ADP + H+ + Alpha-D-Ribose 5-phosphate in the cytosol. Ribokinase (EC 2.7.1.15), encoded by NODE_6_length_288160_cov_12_578424_26. MetaNetX MNXR103431.
- Alpha-D-Ribose 1-phosphate <-> Alpha-D-Ribose 5-phosphate in the cytosol. Phosphopentomutase (EC 5.4.2.2, 5.4.2.7), encoded by NODE_25_length_77854_cov_11_297196_58 or NODE_2_length_593459_cov_11_790907_147. MetaNetX MNXR103115.
- Methanol + NAD+ <-> Formaldehyde + H+ + NADH in the cytosol. Alcohol dehydrogenase (methanol) (EC 1.1.1.244), encoded by NODE_21_length_95926_cov_10_352690_56. Rhea 19401, 19402; KEGG R00605; MetaNetX MNXR95708.
- D-Glyceraldehyde + H+ + NADH <-> Glycerol + NAD+ in the cytosol. Alcohol dehydrogenase (glycerol) (EC 1.1.1.21, 1.1.1.72), encoded by NODE_1_length_999778_cov_11_915455_109 or NODE_4_length_347019_cov_11_498882_297. Rhea 30027, 30028; KEGG R01036; MetaNetX MNXR95709.
- Glycerol + NAD+ -> Dihydroxyacetone + H+ + NADH in the cytosol. Glycerol dehydrogenase (EC 1.1.1.6), encoded by NODE_21_length_95926_cov_10_352690_51. Rhea 13769, 13770; KEGG R01034; MetaNetX MNXR100326.
- Dihydroxyacetone + Phosphoenolpyruvate -> Dihydroxyacetone phosphate + Pyruvate in the cytosol. Dihydroxyacetone phosphotransferase (EC 2.7.1.121), encoded by (NODE_3_length_467404_cov_12_136510_392 and NODE_9_length_236776_cov_10_381337_187 and NODE_9_length_236776_cov_10_381337_188) or (NODE_3_length_467404_cov_12_136510_25 and NODE_3_length_467404_cov_12_136510_392 and NODE_9_length_236776_cov_10_381337_187 and NODE_9_length_236776_cov_10_381337_188). Rhea 18381, 18382; KEGG R01012; MetaNetX MNXR97364.
- L-Fuculose 1-phosphate <-> Dihydroxyacetone phosphate + L-Lactaldehyde in the cytosol. L-fuculose 1-phosphate aldolase (EC 4.1.2.17), encoded by NODE_20_length_96457_cov_11_422494_44 or NODE_8_length_257819_cov_11_309069_195. Rhea 12933, 12934; KEGG R02262; MetaNetX MNXR99470.
- Glycerol 3-phosphate + NADP+ <-> Dihydroxyacetone phosphate + H+ + NADPH in the cytosol. Glycerol-3-phosphate dehydrogenase (NADP) (EC 1.1.1.94), encoded by NODE_3_length_467404_cov_12_136510_289. Rhea 11096, 11097; KEGG R00844; MetaNetX MNXR99877.
- L-Rhamnulose 1-phosphate <-> Dihydroxyacetone phosphate + L-Lactaldehyde in the cytosol. Rhamnulose-1-phosphate aldolase (EC 4.1.2.19), no gene assigned. Rhea 19689, 19690; KEGG R02263; MetaNetX MNXR104043.
- D-Tagatose 1,6-biphosphate <-> Dihydroxyacetone phosphate + Glyceraldehyde 3-phosphate in the cytosol. Tagatose-bisphosphate aldolase (EC 4.1.2.40), encoded by NODE_21_length_95926_cov_10_352690_26. Rhea 22948, 22949; KEGG R01069; MetaNetX MNXR104798.
- 2-Dehydro-3-deoxy-D-galactonate 6-phosphate <-> Glyceraldehyde 3-phosphate + Pyruvate in the cytosol. 2-dehydro-3-deoxy-6-phosphogalactonate aldolase (EC 4.1.2.21, 4.1.2.55), encoded by NODE_1_length_999778_cov_11_915455_987. Rhea 24464, 24465; KEGG R01064; MetaNetX MNXR97220.
- H2O + L-Lactaldehyde + NAD+ -> 2 H+ + L-Lactate + NADH in the cytosol. Lactaldehyde dehydrogenase (EC 1.2.1.22), encoded by NODE_8_length_257819_cov_11_309069_246. Rhea 14277, 14278; KEGG R01446; MetaNetX MNXR101018.
- H+ + L-Lactaldehyde + NADH <-> (S)-Propane-1,2-diol + NAD+ in the cytosol. Lacaldehyde reductase (S-propane-1,2-diol forming) (EC 1.1.1.77), encoded by NODE_20_length_96457_cov_11_422494_11 or NODE_21_length_95926_cov_10_352690_56. Rhea 15933, 15934; KEGG R02258; MetaNetX MNXR95714.
- ATP + Glycerol -> ADP + Glycerol 3-phosphate + H+ in the cytosol. Glycerol kinase (EC 2.7.1.30), encoded by NODE_19_length_97239_cov_11_738653_86. Rhea 21644, 21645; KEGG R00847; MetaNetX MNXR100348.
- Glycerol 3-phosphate + H2O -> Glycerol + Phosphate in the cytosol. Glycerol-3-phosphatase (EC 3.1.3.2, 3.1.3.21), encoded by NODE_1_length_999778_cov_11_915455_468. KEGG R00841; MetaNetX MNXR99894.
- Butanol + NAD+ <-> Butanal + H+ + NADH in the cytosol. Alcohol dehydrogenase (butanol) (EC 1.1.1.-), encoded by NODE_21_length_95926_cov_10_352690_56 or NODE_4_length_347019_cov_11_498882_297. Rhea 33199, 33200; KEGG R03544; MetaNetX MNXR95728.
- Butanal + H2O + NAD+ -> Butyrate (n-C4:0) + 2 H+ + NADH in the cytosol. Aldehyde dehydrogenase (butanal, NAD), encoded by NODE_8_length_257819_cov_11_309069_246. MetaNetX MNXR95755.
- Acetyl-CoA + Butyrate (n-C4:0) -> Acetate + Butanoyl-CoA in the cytosol. Acetyl-CoA:butyrate-CoA transferase (EC 2.8.3.8), encoded by NODE_8_length_257819_cov_11_309069_147. MetaNetX MNXR96217.
- H2O + NADP+ + Propanal -> 2 H+ + NADPH + Propionate (n-C3:0) in the cytosol. Aldehyde dehydrogenase (propanal, NADP), encoded by NODE_4_length_347019_cov_11_498882_327. MetaNetX MNXR95754.
- ATP + CoA + Propionate (n-C3:0) -> ADP + Phosphate + Propanoyl-CoA in the cytosol. Acetate-CoA ligase (ADP-forming) (EC 6.2.1.13), encoded by NODE_3_length_467404_cov_12_136510_70. MetaNetX MNXR95221.
- Propanoyl-CoA + Succinate -> Propionate (n-C3:0) + Succinyl-CoA in the cytosol. Propanoyl-CoA: succinate CoA-transferase (EC 2.8.3.1), no gene assigned. MetaNetX MNXR103103.
- ADP + Propanoyl phosphate <-> ATP + Propionate (n-C3:0) in the cytosol. Propionate kinase (EC 2.7.2.15), encoded by NODE_13_length_162456_cov_11_902758_118 or NODE_20_length_96457_cov_11_422494_88. MetaNetX MNXR95897.
- Succinyl-CoA -> (S)-Methylmalonyl-CoA in the cytosol. Methylmalonyl-CoA mutase, encoded by NODE_2_length_593459_cov_11_790907_504. MetaNetX MNXR101660.
- H+ + (S)-Methylmalonyl-CoA -> CO2 + Propanoyl-CoA in the cytosol. Methylmalonyl-CoA decarboxylase (EC 4.1.1.41, 4.1.1.9), no gene assigned. Rhea 21396, 21397; KEGG R00923; MetaNetX MNXR101656.
- (R)-Methylmalonyl-CoA <-> (S)-Methylmalonyl-CoA in the cytosol. Methylmalonyl-CoA epimerase (EC 5.1.99.1), encoded by NODE_1_length_999778_cov_11_915455_337. Rhea 20553, 20554; KEGG R02765; MetaNetX MNXR101657.
- Succinyl-CoA -> (R)-Methylmalonyl-CoA in the cytosol. Methylmalonyl-CoA mutase (EC 5.4.99.2), encoded by NODE_2_length_593459_cov_11_790907_504. Rhea 22888, 22889; KEGG R00833; MetaNetX MNXR101661.
- Allantoate + 2 H2O + 2 H+ -> CO2 + 2 Ammonium + (-)-Ureidoglycolate in the cytosol. Allantoate amidohydrolase (EC 3.5.3.9), encoded by NODE_7_length_282703_cov_10_347594_131. Rhea 32279, 32280; MetaNetX MNXR95768.
- D-Altronate -> 2-Dehydro-3-deoxy-D-gluconate + H2O in the cytosol. Altronate hydrolase (EC 4.2.1.7), encoded by NODE_21_length_95926_cov_10_352690_54. Rhea 15957, 15958; KEGG R01540; MetaNetX MNXR138045.
- 2-Dehydro-3-deoxy-D-gluconate + ATP -> 2-Dehydro-3-deoxy-D-gluconate 6-phosphate + ADP + H+ in the cytosol. 2-dehydro-3-deoxygluconokinase (EC 2.7.1.178, 2.7.1.45), encoded by NODE_12_length_190398_cov_11_565807_171 or NODE_6_length_288160_cov_12_578424_74. Rhea 14797, 14798; KEGG R01541; MetaNetX MNXR138209.
- Cyclic diguanosine monophosphate + H2O -> 5-Phosphoguanylyl(3->5)guanosine + H+ in the cytosol. 3,5-cyclic-nucleotide phosphodiesterase, encoded by NODE_18_length_103561_cov_12_080805_66 or NODE_1_length_999778_cov_11_915455_371 or NODE_1_length_999778_cov_11_915455_587 or NODE_1_length_999778_cov_11_915455_680 or NODE_1_length_999778_cov_11_915455_802 or NODE_23_length_93065_cov_11_614198_95 or NODE_28_length_51998_cov_12_058878_8 or NODE_8_length_257819_cov_11_309069_16. MetaNetX MNXR96524.
- Cytidine + H2O -> Cytosine + D-Ribose in the cytosol. Cytidine hydrolase (EC 3.2.2.3, 3.2.2.8), encoded by NODE_33_length_18703_cov_11_942231_7 or NODE_4_length_347019_cov_11_498882_92 or NODE_8_length_257819_cov_11_309069_193. Rhea 27958, 27959; KEGG R02137; MetaNetX MNXR97040.
- ATP + 2-Deoxy-5-keto-D-gluconic acid -> ADP + 2-Deoxy-5-keto-D-gluconic acid 6-phosphate + H+ in the cytosol. 2-Deoxy-5-Keto-D-gluconate kinase (EC 2.7.1.92), encoded by NODE_1_length_999778_cov_11_915455_611. Rhea 13497, 13498; KEGG R05661; MetaNetX MNXR97071.
- 2-Deoxy-5-keto-D-gluconic acid 6-phosphate -> Dihydroxyacetone phosphate + Malonate semialdehyde in the cytosol. 2-Deoxy-5-keto-D-gluconate 6-phosphate aldolase (EC 4.1.2.29), no gene assigned. Rhea 13177, 13178; KEGG R05378; MetaNetX MNXR97072.
- 2,5-diketo-D-gluconate + H+ + NADPH -> 2-Dehydro-L-gulonate + NADP+ in the cytosol. 2,5-diketo-D-gluconate reductase, encoded by NODE_14_length_155421_cov_11_450561_39 or NODE_3_length_467404_cov_12_136510_212 or NODE_9_length_236776_cov_10_381337_170. MetaNetX MNXR97489.
- 2-Dehydro-L-gulonate + H+ + NADH -> D-Gluconate + NAD+ in the cytosol. 2-Dehydro-L-gulonate reductase to gluconate (NADH), encoded by NODE_18_length_103561_cov_12_080805_68. MetaNetX MNXR94785.
- 2-Dehydro-L-gulonate + H+ + NADPH -> D-Gluconate + NADP+ in the cytosol. 2-Dehydro-L-gulonate reductase to gluconate (NADPH), encoded by NODE_18_length_103561_cov_12_080805_68. MetaNetX MNXR94786.
- 2-Dehydro-L-gulonate + H+ + NADH -> L-Idonate + NAD+ in the cytosol. 2-dehydro-L-gulonate reductase (NADH), encoded by NODE_18_length_103561_cov_12_080805_68. MetaNetX MNXR94787.
- 5-Dehydro-D-gluconate + H+ + NADH <-> L-Idonate + NAD+ in the cytosol. L-idonate 5-dehydrogenase (EC 1.1.1.264, 1.1.1.366), encoded by NODE_8_length_257819_cov_11_309069_72. Rhea 21172, 21173; KEGG R05683; MetaNetX MNXR100801.
- 2-Dehydro-L-gulonate + H+ + NADPH -> L-Idonate + NADP+ in the cytosol. 2-dehydro-L-gulonate reductase (NADPH), encoded by NODE_18_length_103561_cov_12_080805_68. MetaNetX MNXR94788.
- 2,5-diketo-D-gluconate + H+ + NADH -> 5-Dehydro-D-gluconate + NAD+ in the cytosol. 2,5-diketo-D-gluconate reductase (NADH), encoded by NODE_18_length_103561_cov_12_080805_68. Rhea 30103, 30104; MetaNetX MNXR97490.
- 5-Dehydro-D-gluconate + H+ + NADPH -> D-Gluconate + NADP+ in the cytosol. 5-dehydro-D-gluconate reductase (EC 1.1.1.69), encoded by NODE_8_length_257819_cov_11_309069_69. Rhea 23936, 23937; KEGG R01740; MetaNetX MNXR95065.
- 5-Dehydro-D-gluconate + H+ + NADPH -> L-Idonate + NADP+ in the cytosol. L-indonate 5-dehydrogenase (NADP) (EC 1.1.1.264), encoded by NODE_8_length_257819_cov_11_309069_72. Rhea 21176, 21177; KEGG R05684; MetaNetX MNXR100802.
- 2,5-diketo-D-gluconate + H+ + NADPH -> 5-Dehydro-D-gluconate + NADP+ in the cytosol. 2,5-diketo-D-gluconate reductase (NADPH) (EC 1.1.1.215), encoded by NODE_18_length_103561_cov_12_080805_68. Rhea 27634, 27635; KEGG R08879; MetaNetX MNXR97491.
- ATP + Deoxyribose -> 2-Deoxy-D-ribose 5-phosphate + ADP + H+ in the cytosol. Deoxyribokinase (EC 2.7.1.15), no gene assigned. KEGG R02750; MetaNetX MNXR97781.
- 2-Deoxy-D-ribose 5-phosphate -> Acetaldehyde + Glyceraldehyde 3-phosphate in the cytosol. Deoxyribose-phosphate aldolase (EC 4.1.2.4), encoded by NODE_25_length_77854_cov_11_297196_53. Rhea 12821, 12822; KEGG R01066; MetaNetX MNXR97787.
- Acetaldehyde + H2O + NAD+ -> Acetate + 2 H+ + NADH in the cytosol. Aldehyde dehydrogenase (acetaldehyde, NAD) (EC 1.2.1.3, 1.2.1.5), encoded by NODE_7_length_282703_cov_10_347594_175 or NODE_8_length_257819_cov_11_309069_246. Rhea 25294, 25295; KEGG R00710; MetaNetX MNXR95749.
- Acetaldehyde + H2O + NADP+ -> Acetate + 2 H+ + NADPH in the cytosol. Aldehyde dehydrogenase (acetaldehyde, NADP) (EC 1.2.1.-, 1.2.1.4, 1.2.1.5), encoded by NODE_4_length_347019_cov_11_498882_327. Rhea 25298, 25299; KEGG R00711; MetaNetX MNXR95750.
- 2-Deoxy-D-ribose 1-phosphate <-> 2-Deoxy-D-ribose 5-phosphate in the cytosol. Phosphopentomutase 2 (deoxyribose) (EC 5.4.2.7), encoded by NODE_25_length_77854_cov_11_297196_58. Rhea 25205, 25206; KEGG R02749; MetaNetX MNXR103116.
- H2O + Sucrose 6-phosphate -> D-Fructose + D-Glucose 6-phosphate in the cytosol. Beta-fructofuranosidase (EC 3.2.1.26), no gene assigned. KEGG R03921; MetaNetX MNXR99590.
- Formyl-CoA(4-) + Oxalate <-> Formate + Oxalyl-CoA in the cytosol. Formyl-CoA Transferase (EC 2.8.3.16), encoded by NODE_2_length_593459_cov_11_790907_480. Rhea 16545, 16546; KEGG R07290; MetaNetX MNXR99616.
- ATP + D-Fructose 1-phosphate -> ADP + D-Fructose 1,6-bisphosphate + H+ in the cytosol. Fructose-1-phosphate kinase (EC 2.7.1.56), no gene assigned. Rhea 14213, 14214; MetaNetX MNXR99652.
- Glycerol 2-phosphate + H2O -> Glycerol + Phosphate in the cytosol. Glycerol-2-phosphate phosphatase (EC 3.1.3.19), encoded by NODE_2_length_593459_cov_11_790907_33. Rhea 13105, 13106; KEGG R01043; MetaNetX MNXR99852.
- D-Galactarate -> 5-Dehydro-4-deoxy-D-glucarate + H2O in the cytosol. Galactarate dehydratase (EC 4.2.1.42), encoded by NODE_21_length_95926_cov_10_352690_54 or NODE_6_length_288160_cov_12_578424_95. Rhea 16005, 16006; KEGG R05608; MetaNetX MNXR99955.
- 5-Dehydro-4-deoxy-D-glucarate -> 2-Hydroxy-3-oxopropanoate + Pyruvate in the cytosol. 5-dehydro-4-deoxyglucarate aldolase (EC 4.1.2.20), no gene assigned. Rhea 27726, 27727; KEGG R02754; MetaNetX MNXR100219.
- 2-Hydroxy-3-oxopropanoate + H+ + NADH <-> (R)-Glycerate + NAD+ in the cytosol. Tartronate semialdehyde reductase (EC 1.1.1.60), encoded by NODE_22_length_94262_cov_12_035759_70 or NODE_8_length_257819_cov_11_309069_67. Rhea 18845, 18846; KEGG R01745; MetaNetX MNXR100682.
- D-Galactonate -> 2-Dehydro-3-deoxy-D-galactonate + H2O in the cytosol. Galactonate dehydratase (EC 4.2.1.140, 4.2.1.6), encoded by NODE_2_length_593459_cov_11_790907_277. Rhea 18649, 18650; KEGG R03033; MetaNetX MNXR99957.
- 2-Dehydro-3-deoxy-D-galactonate + ATP -> 2-Dehydro-3-deoxy-D-galactonate 6-phosphate + ADP + H+ in the cytosol. 2-dehydro-3-deoxygalactonokinase (EC 2.7.1.178, 2.7.1.58), encoded by NODE_1_length_999778_cov_11_915455_986. Rhea 16525, 16526; KEGG R03387; MetaNetX MNXR97213.
- H2O + Melibiose -> D-Galactose + D-Glucose in the cytosol. A-galactosidase (melibiose) (EC 3.2.1.22), encoded by NODE_2_length_593459_cov_11_790907_340 or NODE_2_length_593459_cov_11_790907_345. MetaNetX MNXR138470.
- ATP + D-Galactose <-> ADP + Alpha-D-Galactose 1-phosphate + H+ in the cytosol. Galactokinase (EC 2.7.1.6), no gene assigned. Rhea 13553, 13554; KEGG R01092; MetaNetX MNXR99985.
- Galactitol 1-phosphate + NAD+ <-> H+ + NADH + D-Tagatose 6-phosphate in the cytosol. Galactitol-1-phosphate dehydrogenase (EC 1.1.1.251), encoded by NODE_12_length_190398_cov_11_565807_41. KEGG R05571; MetaNetX MNXR100275.
- Glycolate + Menaquinone 8 -> Glyoxylate + Menaquinol 8 in the cytosol. Glycolate oxidase, no gene assigned. MetaNetX MNXR100340.
- D-Glucuronate <-> D-Fructuronate in the cytosol. Glucuronate isomerase (D-glucuronate) (EC 5.3.1.12), encoded by NODE_24_length_85679_cov_12_026273_25. Rhea 13049, 13050; KEGG R01482; MetaNetX MNXR100468.
- D-Mannonate + NAD+ <-> D-Fructuronate + H+ + NADH in the cytosol. Mannonate oxidoreductase (EC 1.1.1.57), encoded by NODE_24_length_85679_cov_12_026273_24. Rhea 15729, 15730; KEGG R02454; MetaNetX MNXR101389.
- D-Galacturonate <-> D-Tagaturonate in the cytosol. Glucuronate isomerase (D-galacturonate) (EC 5.3.1.12), encoded by NODE_24_length_85679_cov_12_026273_25. KEGG R01983; MetaNetX MNXR100469.
- D-Altronate + NAD+ <-> H+ + NADH + D-Tagaturonate in the cytosol. Tagaturonate reductase (EC 1.1.1.58), no gene assigned. Rhea 17813, 17814; KEGG R02555; MetaNetX MNXR104710.
- ATP + D-Mannose -> ADP + H+ + D-Mannose 6-phosphate in the cytosol. Hexokinase (D-mannose:ATP) (EC 2.7.1.1, 2.7.1.7), encoded by NODE_2_length_593459_cov_11_790907_270. Rhea 11028, 11029; KEGG R01326; MetaNetX MNXR95795.
- D-Mannose 1-phosphate <-> D-Mannose 6-phosphate in the cytosol. Phosphomannomutase (EC 5.4.2.8), encoded by NODE_8_length_257819_cov_11_309069_1. Rhea 11140, 11141; KEGG R01818; MetaNetX MNXR101729.
- H+ + Hydroxypyruvate + NADH -> (R)-Glycerate + NAD+ in the cytosol. Hydroxypyruvate reductase (NADH) (EC 1.1.1.26, 1.1.1.29, 1.1.1.81), encoded by NODE_14_length_155421_cov_11_450561_38 or NODE_18_length_103561_cov_12_080805_68 or NODE_7_length_282703_cov_10_347594_98. Rhea 17905, 17906; KEGG R01388; MetaNetX MNXR100325.
- H+ + Hydroxypyruvate + NADPH -> (R)-Glycerate + NADP+ in the cytosol. Hydroxypyruvate reductase (NADPH) (EC 1.1.1.79, 1.1.1.81), encoded by NODE_18_length_103561_cov_12_080805_68 or NODE_7_length_282703_cov_10_347594_98. Rhea 18657, 18658; KEGG R01392; MetaNetX MNXR100336.
- Acetyl-CoA + Hexanoate (n-C6:0) -> Acetate + Hexanoyl-CoA (n-C6:0CoA) in the cytosol. Acetyl-CoA:hexanoate-CoA transferase (EC 2.8.3.8), encoded by NODE_8_length_257819_cov_11_309069_147. MetaNetX MNXR100751.
- H2O + Lactose -> D-Galactose + D-Glucose in the periplasm. B-galactosidase (EC 3.2.1.108, 3.2.1.23), no gene assigned. Rhea 10076, 10077; KEGG R01100, R06114; MetaNetX MNXR101000.
- FAD + Isovaleryl-CoA <-> 3-Methylbut-2-enoyl-CoA + FADH2 in the cytosol. 3-Methylbutanoyl-CoA:(acceptor) 2,3-oxidoreductase (EC 1.3.8.4, 1.3.8.7, 1.3.99.10), encoded by NODE_7_length_282703_cov_10_347594_187. Rhea 12276, 12277; KEGG R04095; MetaNetX MNXR95318.
- 2-Methylcitrate -> Cis-2-Methylaconitate + H2O in the cytosol. 2-methylcitrate dehydratase (EC 4.2.1.79), no gene assigned. Rhea 17725, 17726; KEGG R04424; MetaNetX MNXR101413.
- Cis-2-Methylaconitate + H2O <-> Methylisocitrate in the cytosol. 2-methylisocitrate dehydratase (EC 4.2.1.99), encoded by NODE_3_length_467404_cov_12_136510_241 or NODE_7_length_282703_cov_10_347594_147. Rhea 17941, 17942; KEGG R04425; MetaNetX MNXR101580.
- H2O + Maltoheptaose -> D-Glucose + Maltohexaose in the cytosol. Maltodextrin glucosidase (maltoheptaose) (EC 3.2.1.20), encoded by NODE_15_length_130094_cov_11_853150_6. MetaNetX MNXR101623.
- D-Mannonate -> 2-Dehydro-3-deoxy-D-gluconate + H2O in the cytosol. D-mannonate hydrolyase (EC 4.2.1.8), encoded by NODE_9_length_236776_cov_10_381337_136. Rhea 20097, 20098; KEGG R05606; MetaNetX MNXR138624.
- Maltoheptaose -> Maltopentaosyltrehalose in the cytosol. Maltooligosyltrehalose synthase (maltoheptaose), encoded by NODE_2_length_593459_cov_11_790907_371. MetaNetX MNXR101714.
- H2O + Maltopentaosyltrehalose -> Maltopentaose + Trehalose in the cytosol. Maltooligosyltrehalose trehalohydrolase (maltopentaosyltrehalose), encoded by NODE_2_length_593459_cov_11_790907_372. MetaNetX MNXR101709.
- ATP + CoA + Phenylacetic acid -> AMP + Phenylacetyl-CoA + Diphosphate in the cytosol. Phenylacetate-CoA ligase (EC 6.2.1.30), no gene assigned. Rhea 20956, 20957; KEGG R02539; MetaNetX MNXR102315.
- L-Rhamnose <-> L-Rhamnulose in the cytosol. L-rhamnose isomerase (EC 5.3.1.14), encoded by NODE_2_length_593459_cov_11_790907_467. Rhea 23160, 23161; KEGG R02437; MetaNetX MNXR104038.
- ATP + L-Rhamnulose -> ADP + H+ + L-Rhamnulose 1-phosphate in the cytosol. Rhamnulokinase (EC 2.7.1.5), no gene assigned. Rhea 20117, 20118; KEGG R03014; MetaNetX MNXR104039.
- H2O + Sucrose -> D-Fructose + D-Glucose in the cytosol. Sucrose hydrolyzing enzyme (EC 2.4.1.10, 2.4.1.4, 2.4.1.9, 3.2.1.10, 3.2.1.20, 3.2.1.26, 3.2.1.48), encoded by NODE_15_length_130094_cov_11_853150_6. KEGG R00801, R06087; MetaNetX MNXR104638.
- H2O + Uridine -> D-Ribose + Uracil in the cytosol. Uridine hydrolase (EC 3.2.2.3), encoded by NODE_33_length_18703_cov_11_942231_7 or NODE_4_length_347019_cov_11_498882_92 or NODE_8_length_257819_cov_11_309069_193. Rhea 15577, 15578; KEGG R01080; MetaNetX MNXR105161.
- FAD + Pentanoyl-CoA <-> FADH2 + Pent-2-enoyl-CoA in the cytosol. Acyl-CoA dehydrogenase (pentanoyl-CoA), encoded by NODE_1_length_999778_cov_11_915455_314 or NODE_6_length_288160_cov_12_578424_186. Rhea 43456, 43457; MetaNetX MNXR105196.
- D-Xylose <-> D-Xylulose in the cytosol. Xylose isomerase (EC 5.3.1.5), encoded by NODE_2_length_593459_cov_11_790907_223. Rhea 22816, 22817; KEGG R01432; MetaNetX MNXR105253.
- ATP + D-Xylulose -> ADP + H+ + D-Xylulose 5-phosphate in the cytosol. Xylulokinase (EC 2.7.1.17), encoded by NODE_23_length_93065_cov_11_614198_93 or NODE_2_length_593459_cov_11_790907_224 or NODE_32_length_27403_cov_10_506002_6. Rhea 10964, 10965; KEGG R01639; MetaNetX MNXR105255.
- Gamma-glutamyl-gamma-butyraldehyde + H2O + NADP+ <-> Gamma-glutamyl-gamma aminobutyric acid + 2 H+ + NADPH in the cytosol. Gamma-glutamyl-gamma aminobutyric acid dehydrogenase (EC 1.2.1.-), encoded by NODE_7_length_282703_cov_10_347594_175. Rhea 28410, 28411; KEGG R07418; MetaNetX MNXR100113.
- Gamma-glutamyl-gamma aminobutyric acid + H2O -> 4-Aminobutanoate + L-Glutamate in the cytosol. Gamma-glutamyl-gamma-aminobutyric acid hydrolase (EC 3.5.1.94), encoded by NODE_2_length_593459_cov_11_790907_178. Rhea 19737, 19738; KEGG R07419; MetaNetX MNXR100114.
- ATP + L-Glutamate + Putrescine -> ADP + Gamma-glutamyl-putrescine + H+ + Phosphate in the cytosol. Gamma glutamyl putrescine synthase (EC 6.3.1.11), encoded by NODE_1_length_999778_cov_11_915455_631. MetaNetX MNXR100132.
- Gamma-glutamyl-putrescine + H2O + O2 -> Gamma-glutamyl-gamma-butyraldehyde + Hydrogen peroxide + Ammonium in the cytosol. Gamma glutamyl putrescine oxidase, encoded by NODE_15_length_130094_cov_11_853150_12. MetaNetX MNXR100131.

Subsystem: Alternate Carbon Metabolism